Model Exported from COBRA Toolbox (ashi198/FBA_analysis): genome-scale metabolic model of an organism or community that the file does not name
File Demeter_1A01_x.xml in the GitHub repository ashi198/FBA_analysis.

The model has 1585 reactions, 1360 metabolites and 848 genes. Metabolites by compartment: cytoplasm 1072, extracellular 144, periplasm 144.

Subsystems (reactions, genes):
- Transport, periplasmatic: 306, 0
- Glycerophospholipid metabolism: 154, 31
- Exchange/demand reaction: 153, 103
- Fatty acid synthesis: 83, 24
- Nucleotide interconversion: 82, 58
- Cell wall biosynthesis: 47, 35
- Glycolysis/gluconeogenesis: 39, 39
- Lipopolysaccharide biosynthesis: 30, 16
- Pyruvate metabolism: 26, 35
- Glycine, serine, alanine, and threonine metabolism: 26, 36
- Methionine and cysteine metabolism: 25, 31
- Folate metabolism: 24, 28
- Arginine and proline metabolism: 23, 33
- Fatty acid oxidation: 22, 11
- Ubiquinone and other terpenoid-quinone biosynthesis: 22, 17
- Pyrimidine synthesis: 22, 12
- Reactions with no subsystem: 21, 19
- Pentose phosphate pathway: 21, 16
- Valine, leucine, and isoleucine metabolism: 20, 18
- Citric acid cycle: 20, 20
- Vitamin B12 metabolism: 18, 15
- Peptide metabolism: 18, 6
- Phenylalanine metabolism: 17, 22
- NAD metabolism: 17, 22
- Purine synthesis: 15, 14
- Histidine metabolism: 15, 17
- Pyrimidine catabolism: 14, 14
- Vitamin B6 metabolism: 14, 9
- Purine catabolism: 14, 21
- Aminosugar metabolism: 14, 18
- Starch and sucrose metabolism: 14, 7
- Terpenoid backbone biosynthesis: 13, 8
- CoA synthesis: 12, 9
- Glyoxylate and dicarboxylate metabolism: 11, 17
- Glutamate metabolism: 11, 18
- Alanine and aspartate metabolism: 11, 14
- Tyrosine metabolism: 10, 13
- Pentose and glucuronate interconversions: 10, 12
- Tryptophan metabolism: 10, 11
- Vitamin B2 metabolism: 10, 17
- Lysine metabolism: 10, 8
- Fructose and mannose metabolism: 10, 10
- Propanoate metabolism: 9, 13
- Thiamine metabolism: 9, 8
- Heme synthesis: 9, 9
- Glutathione metabolism: 8, 14
- Biotin metabolism: 6, 6
- Galactose metabolism: 6, 7
- Sulfur metabolism: 6, 8
- Butanoate metabolism: 5, 6
- Urea cycle: 5, 15
- Plant polysaccharide degradation: 5, 2
- Cholesterol metabolism: 5, 4
- Nucleotide salvage pathway: 4, 4
- Tetrahydrobiopterin metabolism: 4, 5
- Unassigned: 4, 5
- Beta-alanine metabolism: 3, 4
- Oxidative phosphorylation: 3, 5
- tRNA Charging: 3, 3
- Nitrogen metabolism: 3, 2
- Naphthalene degradation: 3, 1
- Inositol phosphate metabolism: 3, 1
- ROS detoxification: 3, 4
- Polycyclic aromatic hydrocarbon degradation: 2, 1
- Transport, extracellular: 2, 1
- Benzoate degradation: 2, 3
- Methane metabolism: 2, 1
- Nucleotide sugar metabolism: 2, 1
- Histone phosphorylation: 2, 5
- Others: 2, 5
- Aminobenzoate degradation: 1, 3
- Phosphonate and phosphinate metabolism: 1, 1
- Miscellaneous: 1, 1
- Inorganic ion metabolism: 1, 1
- Biosynthesis of siderophore group nonribosomal peptides: 1, 4
- Squalene and cholesterol synthesis: 1, 1
- Aminophosphonate metabolism: 1, 1
- Lipoate metabolism: 1, 1
- Selenoamino acid metabolism: 1, 1
- Drug metabolism: 1, 0
- group1: 1, 0